A KEGG organism pathway
Organism: Enterobacter sp. DSM 30060 (Prokaryotes > Bacteria > Enterobacteria > Enterobacter)
The steps and any description are KEGG's general ones. This genome's genes are matched to them by orthology.

## Reaction sequence 1
1) Malonyl-[acyl-carrier protein] => Malonyl-[acp] methyl ester. S-Adenosyl-L-methionine + Malonyl-[acyl-carrier protein] <=> S-Adenosyl-L-homocysteine + Malonyl-[acp] methyl ester (R09543, EC 2.1.1.197). Catalysed by malonyl-CoA O-methyltransferase: bioC (HWQ15_15125).
2) Malonyl-[acp] methyl ester => 3-Ketoglutaryl-[acp] methyl ester. Malonyl-[acp] methyl ester + Malonyl-[acyl-carrier protein] <=> 3-Ketoglutaryl-[acp] methyl ester + CO2 + Acyl-carrier protein (R10115, EC 2.3.1.179, 2.3.1.41). Catalysed by 3-oxoacyl-[acyl-carrier-protein] synthase I: fabB (HWQ15_01085), HWQ15_06690; 3-oxoacyl-[acyl-carrier-protein] synthase II: HWQ15_06705, fabF (HWQ15_16730).
3) 3-Ketoglutaryl-[acp] methyl ester => 3-Hydroxyglutaryl-[acp] methyl ester. 3-Ketoglutaryl-[acp] methyl ester + NADPH + H+ <=> 3-Hydroxyglutaryl-[acp] methyl ester + NADP+ (R10116, EC 1.1.1.100). Catalysed by 3-oxoacyl-[acyl-carrier protein] reductase: fabG (HWQ15_06700), HWQ15_14340, fabG (HWQ15_16720).
4) 3-Hydroxyglutaryl-[acp] methyl ester => Enoylglutaryl-[acp] methyl ester. 3-Hydroxyglutaryl-[acp] methyl ester <=> Enoylglutaryl-[acp] methyl ester + H2O (R10117, EC 4.2.1.59). Catalysed by 3-hydroxyacyl-[acyl-carrier-protein] dehydratase: fabZ (HWQ15_12535).
5) Enoylglutaryl-[acp] methyl ester => Glutaryl-[acp] methyl ester. Enoylglutaryl-[acp] methyl ester + NADPH + H+ <=> Glutaryl-[acp] methyl ester + NADP+ (R10118, EC 1.3.1.10). Catalysed by enoyl-[acyl-carrier protein] reductase I: fabI (HWQ15_20785).
6) Glutaryl-[acp] methyl ester => 3-Ketopimeloyl-[acp] methyl ester. Glutaryl-[acp] methyl ester + Malonyl-[acyl-carrier protein] <=> 3-Ketopimeloyl-[acp] methyl ester + CO2 + Acyl-carrier protein (R10119, EC 2.3.1.179, 2.3.1.41). Catalysed by 3-oxoacyl-[acyl-carrier-protein] synthase I: fabB, HWQ15_06690; 3-oxoacyl-[acyl-carrier-protein] synthase II: HWQ15_06705, fabF.
7) 3-Ketopimeloyl-[acp] methyl ester => 3-Hydroxypimeloyl-[acp] methyl ester. 3-Ketopimeloyl-[acp] methyl ester + NADPH + H+ <=> 3-Hydroxypimeloyl-[acp] methyl ester + NADP+ (R10120, EC 1.1.1.100). Catalysed by 3-oxoacyl-[acyl-carrier protein] reductase: fabG, HWQ15_14340.
8) 3-Hydroxypimeloyl-[acp] methyl ester => Enoylpimeloyl-[acp] methyl ester. 3-Hydroxypimeloyl-[acp] methyl ester <=> Enoylpimeloyl-[acp] methyl ester + H2O (R10121, EC 4.2.1.59). Catalysed by 3-hydroxyacyl-[acyl-carrier-protein] dehydratase: fabZ.
9) Enoylpimeloyl-[acp] methyl ester => Pimeloyl-[acyl-carrier protein] methyl ester. Enoylpimeloyl-[acp] methyl ester + NADPH + H+ <=> Pimeloyl-[acyl-carrier protein] methyl ester + NADP+ (R10122, EC 1.3.1.10). Catalysed by enoyl-[acyl-carrier protein] reductase I: fabI.
10) Pimeloyl-[acyl-carrier protein] methyl ester => Pimeloyl-[acyl-carrier protein]. Pimeloyl-[acyl-carrier protein] methyl ester + H2O <=> Pimeloyl-[acyl-carrier protein] + Methanol (R09725, EC 3.1.1.85). Catalysed by pimeloyl-[acyl-carrier protein] methyl ester esterase: bioH (HWQ15_06340).

## Reaction sequence 2
1) Pimeloyl-[acyl-carrier protein] => 8-Amino-7-oxononanoate. Pimeloyl-[acyl-carrier protein] + L-Alanine <=> 8-Amino-7-oxononanoate + Acyl-carrier protein + CO2 (R10124, EC 2.3.1.47). Catalysed by 8-amino-7-oxononanoate synthase: bioF (HWQ15_15120).
2) New starting compound: Pimeloyl-CoA => 8-Amino-7-oxononanoate. Pimeloyl-CoA + L-Alanine <=> 8-Amino-7-oxononanoate + CoA + CO2 (R03210, EC 2.3.1.47). Catalysed by 8-amino-7-oxononanoate synthase: bioF.
3) 8-Amino-7-oxononanoate => 7,8-Diaminononanoate. S-Adenosyl-L-methionine + 8-Amino-7-oxononanoate <=> S-Adenosyl-4-methylthio-2-oxobutanoate + 7,8-Diaminononanoate (R03231, EC 2.6.1.62). Catalysed by adenosylmethionine---8-amino-7-oxononanoate aminotransferase: bioA (HWQ15_15110).
4) 7,8-Diaminononanoate => Dethiobiotin. ATP + 7,8-Diaminononanoate + CO2 <=> ADP + Orthophosphate + Dethiobiotin (R03182, EC 6.3.3.3). Catalysed by dethiobiotin synthetase: bioD (HWQ15_15130), bioD (HWQ15_18630).
5) Dethiobiotin => Biotin. Dethiobiotin + Sulfur donor + 2 S-Adenosyl-L-methionine + 2 e- + 2 H+ <=> Biotin + 2 L-Methionine + 2 5'-Deoxyadenosine (R01078, EC 2.8.1.6). Catalysed by biotin synthase: bioB (HWQ15_15115).

## Further reactions
- 8-Amino-7-(carboxyamino)nonanoate => Dethiobiotin. 8-Amino-7-(carboxyamino)nonanoate + ATP <=> Dethiobiotin + ADP + Orthophosphate (R12934, EC 6.3.3.3). Catalysed by dethiobiotin synthetase: bioD.
- Biotin => Biotinyl-5'-AMP. ATP + Biotin <=> Diphosphate + Biotinyl-5'-AMP (R01074, EC 6.3.4.15). Catalysed by BirA family transcriptional regulator, biotin operon repressor / biotin---[acetyl-CoA-carboxylase] ligase: birA (HWQ15_07065).
- Biotinyl-5'-AMP => Holo-[carboxylase]. Biotinyl-5'-AMP + Apo-[carboxylase] <=> AMP + Holo-[carboxylase] (R05145, EC 6.3.4.15). Catalysed by BirA family transcriptional regulator, biotin operon repressor / biotin---[acetyl-CoA-carboxylase] ligase: birA.
- Biotin sulfoxide => Biotin. Biotin sulfoxide + NADPH + H+ <=> Biotin + NADP+ + H2O (R10127, EC 1.-.-.-). Catalysed by biotin/methionine sulfoxide reductase: HWQ15_09460.

This pathway is Biotin metabolism - Enterobacter sp. DSM 30060.
KEGG pathway ens00780
Class: Metabolism > Metabolism of cofactors and vitamins

Biotin (vitamin H or vitamin B7) is the essential cofactor of biotin-dependent carboxylases, such as pyruvate carboxylase and acetyl-CoA carboxylase. Mammals cannot synthesize biotin, while in bacteria, fungi, and plants it is synthesized from pimelate thioester through different pathways. In E. coli and many organisms, pimelate thioester is derived from malonyl-ACP. The pathway starts with the methylation to malonyl-ACP methyl ester, followed by the fatty acid chain elongation cycle to form pimeloyl-ACP methyl ester, which is then demethylated to form pimeloyl-ACP. Pimeloyl-ACP is converted to biotin through the final four steps in the biotin bicyclic ring assembly, which are conserved among biotin-producing organisms. In B. subtilis, biotin is derived from pimeloyl-ACP formed by oxidative cleavage of long-chain acyl-ACPs. Some bacteria synthesize biotin from pimeloyl-CoA derived from pimelate. Biotin is covalently attached to biotin-dependent carboxylase by biotin protein ligase, also known as holocarboxylase synthase in mammals, to form an active holocarboxylase. After degradation of the biotinylated carboxylase into biocytin, it is further degraded by biotinidase to release free biotin, which is recycled in holocarboxylase synthesis. Biotin is catabolized by beta-oxidation of the valeric acid side chain or oxidation of sulfur in the heterocyclic ring.

## Modules complete in this genome
- Biotin biosynthesis, pimeloyl-ACP/CoA => biotin (M00123)
- Pimeloyl-ACP biosynthesis, BioC-BioH pathway, malonyl-ACP => pimeloyl-ACP (M00572)
